output_orthofinder_from_CFT073 (PaulineGHG/aucomana): L-arginine biosynthesis IV (archaebacteria)
Organism: an organism or community that the file does not name
6 reactions and 8 genes.

reaction | equation | compartment | EC | gene rule | PMID
CARBPSYN-RXN: Carbamoyl-phosphate synthase | 2 ATP + hydrogencarbonate + L-glutamine + H2O → L-glutamate + carbamoyl phosphate + 2 ADP + phosphate + 2 H+ | cytosol | - | (UTI89_C0036) or (UTI89_C0037) | -
ORNCARBAMTRANSFER-RXN: Ornithine carbamoyltransferase | L-ornithine + carbamoyl phosphate ⇌ H+ + L-citrulline + phosphate | cytosol | - | (UTI89_C4860) or (UTI89_C4855) | -
ARGSUCCINSYN-RXN: Argininosuccinate synthase | L-aspartate + ATP + L-citrulline → H+ + L-arginino-succinate + diphosphate + AMP | cytosol | - | UTI89_C3604 | -
ARGSUCCINLYA-RXN: Argininosuccinate lyase | L-arginino-succinate ⇌ fumarate + L-arginine | cytosol | - | UTI89_C4551 | -
RXN-15007: Acetylornithine aminotransferase | an [amino-group carrier protein]-C-terminal-γ-(L-ornithyl)-L-glutamate + 2-oxoglutarate ⇌ L-glutamate + an [amino-group carrier protein]-C-terminal-γ-(L-glutamate 5-semialdehyde-2-yl)-L-glutamate | cytosol | - | UTI89_C3862 | -
RXN-15005: Acetylglutamate kinase | ATP + an [amino-group carrier protein]-C-terminal-γ-(L-glutamyl)-L-glutamate → ADP + an [amino-group carrier protein]-C-terminal-γ-(5-phospho-L-glutamyl)-L-glutamate | cytosol | - | UTI89_C4550 | -